Lu2019 - Genome scale metabolic model for Saccharomyces cerevisiae - yeastGEM8.5.0 (BioModels BIOMD0000001063): Purine metabolism
Organism: Saccharomyces cerevisiae
72 reactions and 58 genes.
The model assigns no subsystems; reactions are grouped by the KEGG pathway of their KEGG reaction, so a group may be only a fragment of its pathway.

1. 3',5'-cyclic-nucleotide phosphodiesterase (r_0036), EC 3.1.4.53
   3',5'-cyclic GMP + H2O → GMP + H+  (cytoplasm)
   Genes: PDE2
   KEGG R01234; MetaNetX MNXR100078

2. guanylate kinase (r_0528), EC 2.7.4.8
   ATP + GMP → ADP + GDP  (cytoplasm)
   Genes: GUK1
   KEGG R00332; MetaNetX MNXR100144

3. 5'-nucleotidase (GMP) (r_1619)
   GMP + H2O → guanosine + phosphate  (cytoplasm)
   Genes: PHM8
   Evidence: PMID 23670538
   KEGG R01227; MetaNetX MNXR100381

4. guanosine phosphorylase (r_0949), EC 2.4.2.1
   guanosine + phosphate ⇌ alpha-D-ribose 1-phosphate(2-) + guanine  (cytoplasm)
   Genes: PNP1
   Evidence: PMID 23670538
   KEGG R02147; MetaNetX MNXR103345

5. inosine phosphorylase (r_0951), EC 2.4.2.1
   inosine + phosphate ⇌ alpha-D-ribose 1-phosphate(2-) + hypoxanthine  (cytoplasm)
   Genes: PNP1
   Evidence: PMID 23670538
   KEGG R01863; MetaNetX MNXR103347

6. hypoxanthine phosphoribosyltransferase (Hypoxanthine) (r_0562), EC 2.4.2.8
   hypoxanthine + PRPP → diphosphate + IMP  (cytoplasm)
   Genes: HPT1
   KEGG R01132; MetaNetX MNXR100752

7. 5'-nucleotidase (IMP) (r_0077), EC 3.1.3.99
   H2O + IMP → inosine + phosphate  (cytoplasm)
   Genes: ISN1
   Evidence: PMID 12735798
   KEGG R01126; MetaNetX MNXR102030

8. insosine kinase (r_1850)
   ATP + inosine → ADP + H+ + IMP  (cytoplasm)
   KEGG R01131; MetaNetX MNXR100845

9. adenylosuccinate synthase (r_0153), EC 6.3.4.4
   GTP + IMP + L-aspartate → adenylo-succinate + GDP + 2 H+ + phosphate  (cytoplasm)
   Genes: ADE12
   KEGG R01135; MetaNetX MNXR95495

10. adenylosuccinate lyase (r_0152), EC 4.3.2.2
   adenylo-succinate ⇌ AMP + fumarate  (cytoplasm)
   Genes: ADE13
   KEGG R01083; MetaNetX MNXR95493

11. IMP dehydrogenase (r_0565), EC 1.1.1.205
   H2O + IMP + NAD → H+ + NADH + xanthosine-5-phosphate  (cytoplasm)
   Genes: IMD2 or IMD3 or IMD4
   Evidence: PMID 11003640
   KEGG R01130; MetaNetX MNXR100830

12. GMP synthase (r_0514), EC 6.3.5.2
   ATP + H2O + L-glutamine + xanthosine-5-phosphate → AMP + diphosphate + GMP + 2 H+ + L-glutamate  (cytoplasm)
   Genes: GUA1
   KEGG R01231; MetaNetX MNXR100384

13. 5'-nucleotidase (XMP) (r_1620)
   H2O + xanthosine-5-phosphate → phosphate + xanthosine  (cytoplasm)
   KEGG R02719; MetaNetX MNXR102029

14. inosine monophosphate cyclohydrolase (r_0570), EC 2.1.2.3, 3.5.4.10
   phosphoribosyl-formamido-carboxamide ⇌ H2O + IMP  (cytoplasm)
   Genes: ADE16 or ADE17
   KEGG R01127; MetaNetX MNXR100783

15. guanine deaminase (r_0526), EC 3.5.4.3
   guanine + H+ + H2O → 9H-xanthine + ammonium  (cytoplasm)
   Genes: GUD1
   Evidence: PMID 15565584
   KEGG R01676; MetaNetX MNXR100464

16. xanthine phosphoribosyltransferase (r_1091), EC 2.4.2.-
   9H-xanthine + PRPP → diphosphate + xanthosine-5-phosphate  (cytoplasm)
   Genes: XPT1
   KEGG R02142; MetaNetX MNXR105243

17. guanine phosphoribosyltransferase (r_0527), EC 2.4.2.8
   guanine + PRPP → diphosphate + GMP  (cytoplasm)
   Genes: HPT1
   KEGG R01229; MetaNetX MNXR100409

18. guanosine kinase (r_1821)
   ATP + guanosine → ADP + GMP + H+  (cytoplasm)
   KEGG R01228; MetaNetX MNXR100432

19. adenine deaminase (r_0138), EC 3.5.4.2
   adenine + H+ + H2O → ammonium + hypoxanthine  (cytoplasm)
   Genes: AAH1
   KEGG R01244; MetaNetX MNXR95443

20. adenine phosphoribosyltransferase (r_0139), EC 2.4.2.7
   adenine + PRPP → AMP + diphosphate  (cytoplasm)
   Genes: APT2 or APT1
   Evidence: PMID 9864350
   KEGG R00190; MetaNetX MNXR95482

21. adenosine monophosphate deaminase (r_0143), EC 3.5.4.6
   AMP + H+ + H2O → ammonium + IMP  (cytoplasm)
   Genes: AMD1
   KEGG R00181; MetaNetX MNXR95824

22. adenylate cyclase (r_0147), EC 4.6.1.1
   ATP → 3',5'-cyclic AMP + diphosphate  (cytoplasm)
   Genes: CYR1
   KEGG R00089; MetaNetX MNXR95444

23. 3',5'-cyclic-nucleotide phosphodiesterase (r_0033), EC 3.1.4.17, 3.1.4.53
   3',5'-cyclic AMP + H2O → AMP + H+  (cytoplasm)
   Genes: PDE1 or PDE2
   KEGG R00191; MetaNetX MNXR95886

24. adenylate kinase (r_0148), EC 2.7.4.3
   AMP + ATP → 2 ADP  (cytoplasm)
   Genes: FAP7 or ADK1
   KEGG R00127; MetaNetX MNXR95450

25. adenylate kinase (r_0149), EC 2.7.4.10
   AMP + ATP → 2 ADP  (mitochondrion)
   Genes: ADK2
   KEGG R00127; MetaNetX MNXR95450

26. allantoate amidinohydrolase (r_0189), EC 3.5.3.4
   allantoate + H2O ⇌ urea + ureidoglycolic acid  (cytoplasm)
   Genes: DAL2
   Evidence: PMID 4604238
   KEGG R02422; MetaNetX MNXR95767
   Note: KEGG ID curated (PR #220)

27. ureidoglycolate hydrolase (r_1076), EC 4.3.2.3
   2 H+ + H2O + ureidoglycolic acid → 2 ammonium + CO2 + glyoxylate  (cytoplasm)
   Genes: DAL3
   Evidence: PMID 1776360
   KEGG R00469; MetaNetX MNXR105091

28. ATP adenylyltransferase (r_0222), EC 2.7.7.5, 2.7.7.53
   ADP + ATP + H+ → P(1),P(4)-bis(5'-adenosyl) tetraphosphate + phosphate  (cytoplasm)
   Genes: APA2
   KEGG R00126; MetaNetX MNXR95435

29. Ap4A hydrolase (r_0204), EC 3.6.1.29
   H2O + P(1),P(4)-bis(5'-adenosyl) tetraphosphate ⇌ 2 ADP + 2 H+  (cytoplasm)
   Genes: HNT2
   KEGG R00125; MetaNetX MNXR95856

30. ATPase, cytosolic (r_0227), EC 3.6.1.5, 3.6.3.6
   ATP [cytoplasm] + H2O [cytoplasm] → ADP [cytoplasm] + H+ [extracellular] + phosphate [cytoplasm]
   Genes: (PMP1 and PMP2 and PMA1) or (PMP1 and PMP2 and PMA2) or YND1
   Evidence: PMID 10409709
   KEGG R00086; MetaNetX MNXR96131

31. nucleoside diphosphatase (r_0788), EC 3.6.1.5
   ADP + H2O → AMP + H+ + phosphate  (cytoplasm)
   Genes: YND1
   Evidence: PMID 10409709
   KEGG R00122; MetaNetX MNXR96129

32. nucleoside diphosphatase (r_0789), EC 3.6.1.5
   GDP + H2O → GMP + H+ + phosphate  (cytoplasm)
   Genes: YND1
   Evidence: PMID 10409709
   KEGG R00328; MetaNetX MNXR101928

33. nucleoside diphosphate kinase (r_0800), EC 2.7.4.6
   ATP + GDP → ADP + GTP  (cytoplasm)
   Genes: YNK1
   KEGG R00330; MetaNetX MNXR96119

34. nucleoside diphosphate kinase (r_0802), EC 2.7.4.6
   ATP + dIDP ⇌ ADP + dITP  (cytoplasm)
   Genes: YNK1
   KEGG R03530; MetaNetX MNXR101934

35. nucleoside triphosphatase (r_0804), EC 3.6.1.5
   GTP + H2O → GDP + H+ + phosphate  (cytoplasm)
   Genes: FUN12 or DNM1 or YND1
   Evidence: PMID 10409709
   KEGG R00335; MetaNetX MNXR102043

36. nucleoside-diphosphatase (GDP), Golgi (r_0810), EC 3.6.1.42
   GDP + H2O → GMP + H+ + phosphate  (Golgi)
   Genes: GDA1
   KEGG R00328; MetaNetX MNXR101928

37. phosphoribosylpyrophosphate amidotransferase (r_0915), EC 2.4.2.14
   H2O + L-glutamine + PRPP → 5-phosphoribosylamine + diphosphate + L-glutamate  (cytoplasm)
   Genes: ADE4
   KEGG R01072; MetaNetX MNXR100287

38. phosphoribosylglycinamidine synthetase (r_0914), EC 6.3.3.1, 6.3.4.13
   5-phosphoribosylamine + ATP + L-glycine → 5-phospho-ribosyl-glycineamide + ADP + H+ + phosphate  (cytoplasm)
   Genes: ADE57 [ADE5,7]
   KEGG R04144; MetaNetX MNXR103139

39. glycinamide ribotide transformylase (r_0499), EC 2.1.2.2
   10-formyl-THF + 5-phospho-ribosyl-glycineamide → 5'-phosphoribosyl-N-formylglycineamide + H+ + THF  (cytoplasm)
   Genes: ADE8
   KEGG R04325; MetaNetX MNXR99623

40. 5'-phosphoribosylformyl glycinamidine synthetase (r_0079), EC 6.3.5.3
   5'-phosphoribosyl-N-formylglycineamide + ATP + H2O + L-glutamine → 5'-phosphoribosyl-N-formylglycineamidine + ADP + H+ + L-glutamate + phosphate  (cytoplasm)
   Genes: ADE6
   KEGG R04463; MetaNetX MNXR108904

41. phopshoribosylaminoimidazole synthetase (r_0855), EC 6.3.3.1, 6.3.4.13
   5'-phosphoribosyl-N-formylglycineamidine + ATP → 5'-phosphoribosyl-5-aminoimidazole + ADP + H+ + phosphate  (cytoplasm)
   Genes: ADE57 [ADE5,7]
   KEGG R04208; MetaNetX MNXR139261
   Note: MetaNetX ID curated (PR #220) | alternative MetaNetX ID MNXR108734 (PR #220) | model.S(601,678) curated (PR #222)

42. phosphoribosylaminoimidazole-carboxylase (r_0911), EC 4.1.1.21
   5'-phosphoribosyl-5-aminoimidazole + CO2 → H+ + phosphoribosyl-carboxy-aminoimidazole  (cytoplasm)
   Genes: ADE2
   KEGG R04209; MetaNetX MNXR108735
   Note: alternative MetaNetX ID MNXR136160 (PR #220) | KEGG ID curated (PR #220) | alternative KEGG ID "R07404, R7405" (PR #220) | model.S(288,700) curated (PR #222) | model.S(324,700) curated (PR #222) | model.S(610,700) curated (PR #222) | model.S(1035,700) curated (PR #222)

43. phosphoribosyl amino imidazolesuccinocarbozamide synthetase (r_0908), EC 6.3.2.6
   ATP + L-aspartate + phosphoribosyl-carboxy-aminoimidazole → 5'-phosphoribosyl-4-(N-succinocarboxamide)-5-aminoimidazole + ADP + 2 H+ + phosphate  (cytoplasm)
   Genes: ADE1
   KEGG R04591; MetaNetX MNXR108987
   Note: model.S(601,697) curated (PR #222)

44. adenylosuccinate lyase (AICAR) (r_0151), EC 4.3.2.2
   5'-phosphoribosyl-4-(N-succinocarboxamide)-5-aminoimidazole → AICAR + fumarate  (cytoplasm)
   Genes: ADE13
   KEGG R04559; MetaNetX MNXR108966

45. phosphoribosylaminoimidazolecarboxamide formyltransferase (r_0912), EC 2.1.2.3, 3.5.4.10
   10-formyl-THF + AICAR ⇌ phosphoribosyl-formamido-carboxamide + THF  (cytoplasm)
   Genes: ADE16 or ADE17
   KEGG R04560; MetaNetX MNXR95639

46. guanosine phosphorylase (r_0950), EC 2.4.2.1
   guanosine + phosphate ⇌ alpha-D-ribose 1-phosphate(2-) + guanine  (mitochondrion)
   Genes: PNP1
   Evidence: PMID 23670538
   KEGG R02147; MetaNetX MNXR103345

47. pyruvate kinase (r_0962), EC 2.7.1.40
   ADP + H+ + phosphoenolpyruvate → ATP + pyruvate  (cytoplasm)
   Genes: CDC19 or PYK2
   Evidence: PMID 6185493
   KEGG R00200; MetaNetX MNXR103371

48. ribonucleoside-triphosphate reductase (ATP) (r_0970)
   ATP + H+ + TRX1 → dATP + H2O + TRX1 disulphide  (cytoplasm)
   Genes: TRX2
   KEGG R02014; MetaNetX MNXR104070
   Note: alternative MetaNetX ID MNXR137376 (PR #220) | model.S(601,741) curated (PR #222)

49. ribonucleoside-triphosphate reductase (GTP) (r_0972)
   GTP + H+ + TRX1 → dGTP + H2O + TRX1 disulphide  (cytoplasm)
   Genes: TRX2
   KEGG R02020; MetaNetX MNXR104073
   Note: alternative MetaNetX ID MNXR137377 (PR #220) | model.S(601,743) curated (PR #222)

50. 2'-Deoxyguanosine 5'-triphosphate diphosphohydrolase (r_4267), EC 3.6.1.9
   dGTP + H2O → dGMP + diphosphate + H+  (cytoplasm)
   Genes: HAM1
   KEGG R01855; MetaNetX MNXR102049
   Note: added after new annotation (PR #142)

51. deoxyguanylate kinase (dGMP:ATP) (r_0330), EC 2.7.4.8
   ATP + dGMP ⇌ ADP + dGDP  (cytoplasm)
   Genes: GUK1
   KEGG R02090; MetaNetX MNXR97320

52. nucleoside diphosphate kinase (r_0798), EC 2.7.4.6
   ATP + dGDP → ADP + dGTP  (cytoplasm)
   Genes: YNK1
   KEGG R01857; MetaNetX MNXR96118

53. 5'-nucleotidase (dGMP) (r_1616)
   dGMP + H2O → 2'-deoxyguanosine + phosphate  (cytoplasm)
   KEGG R01968; MetaNetX MNXR102038

54. ribonucleotide reductase (r_0974), EC 1.17.4.1
   ADP + H+ + TRX1 → dADP + H2O + TRX1 disulphide  (cytoplasm)
   Genes: RNR1 or RNR4 or RNR3 or RNR2
   KEGG R02017; MetaNetX MNXR104060
   Note: alternative MetaNetX ID MNXR137337 (PR #220) | model.S(601,745) curated (PR #222)

55. nucleoside diphosphate kinase (r_0796), EC 2.7.4.6
   ATP + dADP → ADP + dATP  (cytoplasm)
   Genes: YNK1
   KEGG R01137; MetaNetX MNXR101940

56. deoxyadenylate kinase (r_1729)
   ATP + dAMP ⇌ ADP + dADP  (cytoplasm)
   Genes: FAP7
   KEGG R01547; MetaNetX MNXR96117

57. ribonucleotide reductase (r_0975), EC 1.17.4.1
   ADP + H+ + TRX1 → dADP + H2O + TRX1 disulphide  (nucleus)
   Genes: RNR1 or RNR4 or RNR3 or RNR2
   KEGG R02017; MetaNetX MNXR104060
   Note: alternative MetaNetX ID MNXR137337 (PR #220) | model.S(607,746) curated (PR #222)

58. ribonucleotide reductase (r_0978), EC 1.17.4.1
   GDP + H+ + TRX1 → dGDP + H2O + TRX1 disulphide  (cytoplasm)
   Genes: RNR1 or RNR4 or RNR3 or RNR2
   KEGG R02019; MetaNetX MNXR104062
   Note: alternative MetaNetX ID MNXR137338 (PR #220) | model.S(601,749) curated (PR #222)

59. ribonucleotide reductase (r_0979), EC 1.17.4.1
   GDP + H+ + TRX1 → dGDP + H2O + TRX1 disulphide  (nucleus)
   Genes: RNR1 or RNR4 or RNR3 or RNR2
   KEGG R02019; MetaNetX MNXR104062
   Note: alternative MetaNetX ID MNXR137338 (PR #220) | model.S(607,750) curated (PR #222)

60. sulfate adenylyltransferase (r_1025), EC 2.7.7.4
   ATP + H+ + sulphate → 5'-adenylyl sulfate + diphosphate  (cytoplasm)
   Genes: MET3
   Evidence: PMID 197388
   KEGG R00529; MetaNetX MNXR104240

61. adenylyl-sulfate kinase (r_0154), EC 2.7.1.25
   5'-adenylyl sulfate + ATP → 3'-phospho-5'-adenylyl sulfate + ADP + H+  (cytoplasm)
   Genes: MET14
   Evidence: PMID 1654509
   KEGG R00509; MetaNetX MNXR95159

62. ADP/ATP transporter (r_1110)
   ADP [cytoplasm] + ATP [mitochondrion] ⇌ ADP [mitochondrion] + ATP [cytoplasm]
   Genes: PET9 or AAC3 or AAC1
   Evidence: PMID 22672422, 7003152, 14998997
   KEGG R00124; MetaNetX MNXR96123

63. 5'-nucleotidase (AMP) (r_1613)
   AMP + H2O → adenosine + phosphate  (cytoplasm)
   KEGG R00183; MetaNetX MNXR102037

64. adenosine deaminase (r_0140), EC 3.5.4.2
   adenosine + H+ + H2O → ammonium + inosine  (cytoplasm)
   Genes: AAH1
   KEGG R01560; MetaNetX MNXR95432

65. adenosine kinase (r_0142), EC 2.7.1.20
   adenosine + ATP → ADP + AMP + H+  (cytoplasm)
   Genes: ADO1
   KEGG R00185; MetaNetX MNXR95456

66. 5'-nucleotidase (dAMP) (r_1614)
   dAMP + H2O → 2'-deoxyadenosine + phosphate  (cytoplasm)
   KEGG R02088; MetaNetX MNXR102036

67. deoxyadenosine deaminase (r_0328), EC 3.5.4.2
   2'-deoxyadenosine + H+ + H2O → 2'-deoxyinosine + ammonium  (cytoplasm)
   Genes: AAH1
   KEGG R02556; MetaNetX MNXR97076

68. Guanosine 3'-phosphate phosphohydrolase (r_4347), EC 3.1.3.6
   H2O + 3'-GMP → guanosine + phosphate  (cytoplasm)
   KEGG R02148; MetaNetX MNXR94936
   Note: added after the Biolog update (PR #149); rhea:27862;3'-GMP_P Source

69. adenosine 3'-phosphate phosphohydrolase (r_4376), EC 3.1.3.6
   H2O + 3'-AMP → adenosine + phosphate  (cytoplasm)
   KEGG R01562; MetaNetX MNXR94935
   Note: added after the Biolog update (PR #149); rhea:27898;3'-AMP_P Source

70. nucleoside diphosphatase (r_0793), EC 3.6.1.5
   H2O + IDP → H+ + IMP + phosphate  (cytoplasm)
   Genes: YND1
   KEGG R00961; MetaNetX MNXR100807

71. nucleoside diphosphate kinase (r_0801), EC 2.7.4.6
   ATP + IDP → ADP + ITP  (cytoplasm)
   Genes: YNK1
   KEGG R00722; MetaNetX MNXR101941

72. nucleoside triphosphatase (r_0807), EC 3.6.1.5
   H2O + ITP → H+ + IDP + phosphate  (cytoplasm)
   Genes: YND1
   KEGG R00719; MetaNetX MNXR100892

Genes: PDE1, PDE2, ISN1, ADE6, AAH1, APT2, APT1, ADO1, AMD1, CYR1, FAP7, ADK1, ADK2, ADE13, ADE12, MET14, DAL2, HNT2, APA2, PMP1, PMP2, PMA1, PMA2, YND1, GUK1, ADE8, GUA1, GUD1, HPT1, IMD2, IMD3, IMD4, ADE16, ADE17, YNK1, FUN12, DNM1, GDA1, ADE57, ADE1, ADE2, ADE4, PNP1, CDC19, PYK2, TRX2, RNR1, RNR4, RNR3, RNR2, MET3, DAL3, XPT1, PHM8, PET9, AAC3, AAC1, HAM1